A KEGG organism pathway
Organism: Enterobacteriaceae bacterium FGI 57 (Prokaryotes > Bacteria > Enterobacteria > unclassified Enterobacteriaceae)
Derived from the reference map by orthology, which does not show that the pathway is active here.

Interactions and regulation (reference wiring, genes placed by orthology):
  D782_1745 [cheA] activates D782_1752 [cheY] and D782_1751 [cheB] by phosphorylation.
  D782_1751 [cheB] activates and inhibits D782_0686 [mcp] group (D782_0686 [mcp], D782_3913 [tsr], D782_1748 [tar], D782_2307 [trg], D782_1749 [tap]) and D782_0608 [aer] by demethylation.
  D782_0608 [aer] activates the complex of D782_1746 [cheW] + D782_1745 [cheA].
  D782_0686 [mcp] group activates the complex of D782_1746 [cheW] + D782_1745 [cheA].
  D782_1752 [cheY] acts indirectly on the complex of D782_1689 [fliN] + D782_1690 [fliM] + D782_1696 [fliG].
  The complex of D782_1689 [fliN] + D782_1690 [fliM] + D782_1696 [fliG] acts indirectly on the complex of D782_1743 [motA] + D782_1744 [motB]/D782_2721 [motB].
  D782_1750 [cheR] activates and inhibits D782_0686 [mcp] group and D782_0608 [aer] by methylation.
  D782_1753 [cheZ] inhibits D782_1752 [cheY] by dephosphorylation.
  D782_1689 [fliN] inhibits D782_1752 [cheY] by dephosphorylation.
  Maltose activates D782_4230 [malE].
  D782_4230 [malE] activates D782_1748 [tar].
  D782_1748 [tar] activates the complex of D782_1746 [cheW] + D782_1745 [cheA].
  D-Ribose activates D782_4508 [rbsB].
  D782_4508 [rbsB] activates D782_2307 [trg].
  D782_2307 [trg] activates the complex of D782_1746 [cheW] + D782_1745 [cheA].
  D-Galactose activates D782_1471 [mglB].
  D782_1471 [mglB] activates D782_2307 [trg].
  Dipeptide activates D782_0192 [dppA]/D782_2098 [dppA].
  D782_0192 [dppA]/D782_2098 [dppA] activates D782_1749 [tap].
  D782_1749 [tap] activates the complex of D782_1746 [cheW] + D782_1745 [cheA].
  Serine activates D782_3913 [tsr].
  D782_3913 [tsr] activates the complex of D782_1746 [cheW] + D782_1745 [cheA].
  L-Aspartate activates D782_1748 [tar].

Genes:
  D782_0686: methyl-accepting chemotaxis protein [K03406]
  D782_3913: methyl-accepting chemotaxis protein [K05874]
  D782_1748: methyl-accepting chemotaxis protein [K05875]
  D782_2307: methyl-accepting chemotaxis protein [K05876]
  D782_1749: methyl-accepting chemotaxis protein [K05877]
  D782_0608: methyl-accepting chemotaxis sensory transducer with Pas/Pac sensor [K03776]
  D782_4230: maltose-binding periplasmic protein [K10108]
  D782_4508: ABC-type sugar transport system, periplasmic component [K10439]
  D782_1471: ABC-type sugar transport system, periplasmic component [K10540]
  D782_0192: ABC-type dipeptide transport system, periplasmic component [K12368]
  D782_2098: ABC-type dipeptide transport system, periplasmic component [K12368]
  D782_1745: chemotaxis protein histidine kinase-like protein [K03407; EC 2.7.13.3]
  D782_1746: chemotaxis signal transduction protein [K03408]
  D782_1752: response regulator with CheY-like receiver, AAA-type ATPase, and DNA-binding domains [K03413]
  D782_1753: chemotaxis protein [K03414]
  D782_1751: chemotaxis response regulator containing a CheY-like receiver domain and a methylesterase domain [K03412; EC 3.1.1.61, 3.5.1.44]
  D782_1750: methylase of chemotaxis methyl-accepting protein [K00575; EC 2.1.1.80]
  D782_1696: flagellar motor switch protein FliG [K02410]
  D782_1690: flagellar motor switch protein FliM [K02416]
  D782_1689: flagellar motor switch protein FliN [K02417]
  D782_1743: flagellar motor stator protein MotA [K02556]
  D782_1744: flagellar motor protein [K02557]
  D782_2721: flagellar motor protein [K02557]

The pathway described above: Bacterial chemotaxis - Enterobacteriaceae bacterium FGI 57
KEGG pathway ebf02030
Class: Cellular Processes > Cell motility
